Thioalkalivibrio_SEED_model (Leosair/MetNet): Methane metabolism
Organism: an organism or community that the file does not name
4 reactions and 5 genes.
The model file names no subsystems; reactions are grouped by the subsystem or pathway that their identifiers have in BiGG, VMH, KEGG or MetaCyc, so a group may be only a fragment of its pathway.

1. S-(hydroxymethyl)glutathione dehydrogenase (rxn04792_c0), EC 1.-.-.-, 1.1.1.284
   NAD + S-(Hydroxymethyl)glutathione <-> NADH + H+ + S-Formylglutathione  (cytosol_0)
   Genes: fig.6666666.1085954.peg.53

2. D arabino hex 3 ulose 6 phosphate isomerase (rxn03644_c0), EC 5.3.1.27
   D-arabino-6-Phospho-hex-3-ulose <-> D-fructose-6-phosphate  (cytosol_0)
   Genes: fig.6666666.1085954.peg.2656 or fig.6666666.1085954.peg.258

3. ATP:D-fructose-6-phosphate 1-phosphotransferase (rxn00545_c0), EC 2.7.1.11
   ATP + D-fructose-6-phosphate <-> ADP + H+ + D-fructose-1,6-bisphosphate  (cytosol_0)
   Genes: fig.6666666.1085954.peg.1355

4. D-Fructose-1,6-bisphosphate 1-phosphohydrolase (rxn00549_c0), EC 3.1.3.11
   H2O + D-fructose-1,6-bisphosphate -> Phosphate + D-fructose-6-phosphate  (cytosol_0)
   Genes: fig.6666666.1085954.peg.3581

Genes: fig.6666666.1085954.peg.1355, fig.6666666.1085954.peg.53, fig.6666666.1085954.peg.3581, fig.6666666.1085954.peg.2656, fig.6666666.1085954.peg.258